One subsystem of AGORA2 Streptococcus oralis SK10, a genome-scale metabolic model of Streptococcus oralis SK10, version 2.01: 23 reactions and 14 genes.

- Aldophosphamide + H+ + NADH ⇌ Alcophosphamide + NAD+ in the cytosol. alcophosphamide:NAD+ oxidoreductase, encoded by HMPREF1113_RS02580 or HMPREF1113_RS11105.
- H2O + NAD+ + o-Formylbenzoic acid ⇌ 2 H+ + NADH + Phthalate in the cytosol. 2-carboxybenzaldehyde dehydrogenase, encoded by HMPREF1113_RS05740 or WP_000542494.1.
- cis-3-Chloro-2-propene-1-ol + NAD+ ⇌ cis-3-Chloroallyl aldehyde + H+ + NADH in the cytosol. cis-3-Chloro-2-propene-1-ol:NAD+ oxidoreductase, encoded by HMPREF1113_RS02580 or HMPREF1113_RS11105.
- Cyclopropylmelamine + H2O + H+ ⇌ N-Cyclopropylammeline + Ammonium in the cytosol. Cyromazine hydrolase, encoded by HMPREF1113_RS11720.
- N-Cyclopropylammeline + H2O + H+ ⇌ N-Cyclopropylammelide + Ammonium in the cytosol. N-Cyclopropylammeline Hydrolase, encoded by HMPREF1113_RS11720.
- N-Cyclopropylammelide + H2O + H+ ⇌ Cyanuric acid + Cyclopropylamine in the cytosol. N-Cyclopropylammelide Hydrolase, encoded by HMPREF1113_RS11720.
- Dichloromethane + H2O ⇌ 2 Hydrochloric Acid + formaldehyde in the cytosol. Dichloromethane chloride-lyase (chloride-hydrolysing), encoded by HMPREF1113_RS09880 or WP_000681306.1.
- formaldehyde + Mycothiol + NAD+ ⇌ H+ + NADH + S-Formylmycothiol in the cytosol. formaldehyde:NAD+ oxidoreductase (mycothiol-formylating), encoded by WP_000542494.1 or HMPREF1113_RS05740.
- 5-Deoxy-5-fluorocytidine + H2O + H+ ⇌ 5-Deoxy-5-fluorouridine + Ammonium in the cytosol. 5-deoxy-5-fluorocytidine aminohydrolase, encoded by HMPREF1113_RS09040.
- H2O + SN38 glucuronide ⇌ D-glucuronate + SN-38 in the cytosol. SN38 glucuronide glucuronosohydrolase, encoded by WP_000373804.1.
- Chloral Hydrate + H+ + NADH → Trichloroethanol + H2O + NAD+ in the cytosol. Trichloroethanol:NAD+ Oxidoreductase (EC 1.1.1.1), encoded by HMPREF1113_RS02580 or HMPREF1113_RS11105. KEGG R07105.
- 2-Hydroxy-4-hydroxymethyl-benzaldehyde + H2O + NAD+ ⇌ 4-Hydroxymethylsalicylate + 2 H+ + NADH in the cytosol. 4-Hydroxymethylsalicylaldehyde: NAD+ Oxidoreductase, encoded by WP_000542494.1 or HMPREF1113_RS05740.
- 1-Hydroxy-2-naphthaldehyde + H2O + NAD+ ⇌ 1-Hydroxy-2-naphthoate + 2 H+ + NADH in the cytosol. 1-Hydroxy-2-naphthaldehyde: NAD+ Oxidoreductase, encoded by WP_000542494.1 or HMPREF1113_RS05740.
- 4-Hydroxy-5-phenyltetrahydro-1,3-oxazin-2-one + NAD+ ⇌ 5-Phenyl-1,3-oxazinane-2,4-dione + H+ + NADH in the cytosol. 4-hydroxy-5-phenyltetrahydro-1,3-oxazin-2-one:NAD+ oxidoreductase, encoded by HMPREF1113_RS11105 or HMPREF1113_RS02580.
- ATP + Deoxy-5-methylcytidylate ⇌ 5-Methyldeoxycytidine diphosphate + ADP in the cytosol. ATP:5-methyldeoxycytidine-5-phosphate phosphotransferase, encoded by WP_000002996.1.
- H2O + 2-Hydroxy-3-methylbenzaldehyde + NAD+ ⇌ 3-Methylsalicylate + 2 H+ + NADH in the cytosol. 3-Methylsalicylaldehyde: NAD+ Oxidoreductase, encoded by WP_000542494.1 or HMPREF1113_RS05740.
- 1-Naphthaldehyde + H2O + NAD+ ⇌ alpha-Naphthoic acid + 2 H+ + NADH in the cytosol. 1-Naphthaldehyde: NAD+ Oxidoreductase, encoded by WP_000542494.1 or HMPREF1113_RS05740.
- 2-Naphthaldehyde + H2O + NAD+ ⇌ beta-Naphthoic acid + 2 H+ + NADH in the cytosol. 2-Naphthaldehyde: NAD+ Oxidoreductase, encoded by HMPREF1113_RS05740 or WP_000542494.1.
- 2-Phenyl-1,3-propanediol monocarbamate + NAD+ ⇌ 3-Carbamoyl-2-phenylpropionaldehyde + H+ + NADH in the cytosol. 2-phenyl-1,3-propanediol monocarbamate:NAD+ oxidoreductase, encoded by HMPREF1113_RS02580 or HMPREF1113_RS11105.
- H2O + Triacetate lactone ⇌ Triacetate in the cytosol. Triacetolactone lactonohydrolase, encoded by HMPREF1113_RS06830.
- NAD+ + trans-3-Chloro-2-propene-1-ol ⇌ H+ + NADH + trans-3-Chloroallyl aldehyde in the cytosol. trans-3-Chloro-2-propene-1-ol:NAD+ oxidoreductase, encoded by HMPREF1113_RS02580 or HMPREF1113_RS11105.
- 6-Thioinosine 5-monophosphate + H2O + NAD+ ⇌ 6-Thioxanthine 5-monophosphate + H+ + NADH in the cytosol. 6-thioinosine 5-monophosphate:NAD+ oxidoreductase, encoded by WP_000073416.1.
- ATP + Viomycin ⇌ ADP + H+ + O-Phosphoviomycin in the cytosol. ATP:viomycin O-phosphotransferase, encoded by HMPREF1113_RS08235 or WP_000301981.1.

Genes: HMPREF1113_RS02580, HMPREF1113_RS11105, HMPREF1113_RS05740, WP_000542494.1, HMPREF1113_RS11720, HMPREF1113_RS09880, WP_000681306.1, HMPREF1113_RS09040, WP_000373804.1, WP_000002996.1, HMPREF1113_RS06830, WP_000073416.1, HMPREF1113_RS08235, WP_000301981.1

Subsystem: Xenobiotics metabolism